Microbial metabolism in diverse environments - Paraburkholderia dioscoreae (part 1 of 3)
KEGG pathway pdio01120
Organism: Paraburkholderia dioscoreae (Prokaryotes > Bacteria > Betaproteobacteria > Paraburkholderia)
Genes are placed on KEGG's reference pathway by orthology. The organism may not use every step.
Class: Pathway map

Reductive pentose phosphate cycle (Calvin cycle) (module M00165, complete in this genome):
Step 1: CO2 + D-Ribulose 1,5-bisphosphate <=> 3-Phospho-D-glycerate. D-Ribulose 1,5-bisphosphate + CO2 + H2O <=> 2 3-Phospho-D-glycerate (R00024, EC 4.1.1.39). Catalysed by ribulose-bisphosphate carboxylase large chain: cbbL (PDMSB3_0613.1); ribulose-bisphosphate carboxylase small chain: cbbS (PDMSB3_0614.1).
Step 2: 3-Phospho-D-glycerate <=> 3-Phospho-D-glyceroyl phosphate. ATP + 3-Phospho-D-glycerate <=> ADP + 3-Phospho-D-glyceroyl phosphate (R01512, EC 2.7.2.3). Catalysed by phosphoglycerate kinase: pgk (PDMSB3_3682).
Step 3: 3-Phospho-D-glyceroyl phosphate <=> D-Glyceraldehyde 3-phosphate. D-Glyceraldehyde 3-phosphate + Orthophosphate + NAD+ <=> 3-Phospho-D-glyceroyl phosphate + NADH + H+ (R01061, EC 1.2.1.12). Catalysed by glyceraldehyde 3-phosphate dehydrogenase (phosphorylating): gapA (PDMSB3_3809).
Step 4: D-Glyceraldehyde 3-phosphate <=> Glycerone phosphate (R01015, EC 5.3.1.1). Catalysed by triosephosphate isomerase (TIM): tpiA (PDMSB3_1316).
Step 5: D-Glyceraldehyde 3-phosphate + Glycerone phosphate <=> D-Fructose 1,6-bisphosphate. D-Fructose 1,6-bisphosphate <=> Glycerone phosphate + D-Glyceraldehyde 3-phosphate (R01068, EC 4.1.2.13). Catalysed by fructose-bisphosphate aldolase, class I: PDMSB3_1775.1; fructose-bisphosphate aldolase, class II: cbbAP (PDMSB3_0619.1), fda (PDMSB3_3680).
Step 6: D-Fructose 1,6-bisphosphate <=> D-Fructose 6-phosphate. D-Fructose 1,6-bisphosphate + H2O <=> D-Fructose 6-phosphate + Orthophosphate (R00762, EC 3.1.3.11). Catalysed by fructose-1,6-bisphosphatase I / sedoheptulose-1,7-bisphosphatase: fbp (PDMSB3_0616.1); fructose-1,6-bisphosphatase I: fbp (PDMSB3_3373).
Step 7: D-Fructose 6-phosphate + D-Glyceraldehyde 3-phosphate <=> D-Erythrose 4-phosphate + D-Xylulose 5-phosphate (R01067, EC 2.2.1.1). Catalysed by transketolase: tktA (PDMSB3_0618.1), tkt (PDMSB3_1802.1), tktA (PDMSB3_3810).
Step 8: D-Erythrose 4-phosphate + Glycerone phosphate <=> Sedoheptulose 1,7-bisphosphate. Sedoheptulose 1,7-bisphosphate <=> Glycerone phosphate + D-Erythrose 4-phosphate (R01829, EC 4.1.2.13). Catalysed by fructose-bisphosphate aldolase, class I: PDMSB3_1775.1; fructose-bisphosphate aldolase, class II: cbbAP, fda.
Step 9: From the product of step 7: D-Erythrose 4-phosphate + D-Fructose 6-phosphate <=> Sedoheptulose 7-phosphate + D-Glyceraldehyde 3-phosphate. Sedoheptulose 7-phosphate + D-Glyceraldehyde 3-phosphate <=> D-Erythrose 4-phosphate + D-Fructose 6-phosphate (R08575, EC 2.2.1.2). Catalysed by transaldolase: talB (PDMSB3_1203).
Step 10: From the product of step 8: Sedoheptulose 1,7-bisphosphate <=> Sedoheptulose 7-phosphate. Sedoheptulose 1,7-bisphosphate + H2O <=> Sedoheptulose 7-phosphate + Orthophosphate (R01845, EC 3.1.3.11, 3.1.3.37). Catalysed by fructose-1,6-bisphosphatase I / sedoheptulose-1,7-bisphosphatase: fbp.
Step 11: Sedoheptulose 7-phosphate + D-Glyceraldehyde 3-phosphate <=> D-Ribose 5-phosphate + D-Xylulose 5-phosphate (R01641, EC 2.2.1.1). Catalysed by transketolase: tktA, tkt.
Step 12: D-Ribose 5-phosphate <=> D-Ribulose 5-phosphate (R01056, EC 5.3.1.6). Catalysed by ribose 5-phosphate isomerase A: rpiA (PDMSB3_1793).
Step 13: From the product of step 11: D-Xylulose 5-phosphate <=> D-Ribulose 5-phosphate. D-Ribulose 5-phosphate <=> D-Xylulose 5-phosphate (R01529, EC 5.1.3.1). Catalysed by ribulose-phosphate 3-epimerase: rpe (PDMSB3_0620.1), rpe (PDMSB3_3920).
Step 14: D-Ribulose 5-phosphate <=> D-Ribulose 1,5-bisphosphate. ATP + D-Ribulose 5-phosphate <=> ADP + D-Ribulose 1,5-bisphosphate (R01523, EC 2.7.1.19). Catalysed by phosphoribulokinase: prkB (PDMSB3_0617.1).

Pentose phosphate pathway (Pentose phosphate cycle) (module M00004, complete in this genome):
Step 1: beta-D-Glucose 6-phosphate <=> D-Glucono-1,5-lactone 6-phosphate. beta-D-Glucose 6-phosphate + NADP+ <=> D-Glucono-1,5-lactone 6-phosphate + NADPH + H+ (R02736, EC 1.1.1.363, 1.1.1.49). Catalysed by glucose-6-phosphate 1-dehydrogenase: zwf (PDMSB3_0925), zwf (PDMSB3_1301.1), zwf (PDMSB3_3245.1). Alternatively: beta-D-Glucose 6-phosphate + NAD+ <=> D-Glucono-1,5-lactone 6-phosphate + NADH + H+ (R10907, EC 1.1.1.363). Catalysed by glucose-6-phosphate 1-dehydrogenase: zwf.
Step 2: D-Glucono-1,5-lactone 6-phosphate <=> 6-Phospho-D-gluconate. D-Glucono-1,5-lactone 6-phosphate + H2O <=> 6-Phospho-D-gluconate (R02035, EC 3.1.1.31). Catalysed by 6-phosphogluconolactonase: PDMSB3_0924; 6-phosphogluconolactonase: PDMSB3_1220.
Step 3: 6-Phospho-D-gluconate <=> D-Ribulose 5-phosphate. 6-Phospho-D-gluconate + NADP+ <=> D-Ribulose 5-phosphate + CO2 + NADPH + H+ (R01528, EC 1.1.1.44). Catalysed by 6-phosphogluconate dehydrogenase: gnd (PDMSB3_0892.1), PDMSB3_1769.1. Alternatively: 6-Phospho-D-gluconate + NAD+ <=> D-Ribulose 5-phosphate + CO2 + NADH + H+ (R10221, EC 1.1.1.343). Catalysed by 6-phosphogluconate dehydrogenase: gnd, PDMSB3_1769.1.
Step 4: D-Ribulose 5-phosphate <=> D-Xylulose 5-phosphate. Reaction R01529 (rpe), as in step 13 of module M00165.
Step 5: From the product of step 3: D-Ribulose 5-phosphate <=> D-Ribose 5-phosphate. Reaction R01056 (rpiA), as in step 12 of module M00165.
Step 6: D-Ribose 5-phosphate + D-Xylulose 5-phosphate <=> Sedoheptulose 7-phosphate + D-Glyceraldehyde 3-phosphate. Reaction R01641 (tktA, tkt), as in step 11 of module M00165.
Step 7: Sedoheptulose 7-phosphate + D-Glyceraldehyde 3-phosphate <=> D-Erythrose 4-phosphate + D-Fructose 6-phosphate. Reaction R08575 (talB), as in step 9 of module M00165.
Step 8: D-Erythrose 4-phosphate + D-Xylulose 5-phosphate <=> D-Fructose 6-phosphate + D-Glyceraldehyde 3-phosphate. Reaction R01067 (tktA, tkt), as in step 7 of module M00165.
Step 9: D-Fructose 6-phosphate <=> alpha-D-Glucose 6-phosphate. alpha-D-Glucose 6-phosphate <=> D-Fructose 6-phosphate (R13199, EC 5.3.1.9). Catalysed by glucose-6-phosphate isomerase: pgi (PDMSB3_2038).
Step 10: alpha-D-Glucose 6-phosphate <=> beta-D-Glucose 6-phosphate (R02739, EC 5.3.1.9). Catalysed by glucose-6-phosphate isomerase: pgi.

Benzoate degradation, benzoate => catechol / methylbenzoate => methylcatechol (module M00551, complete in this genome):
Step 1: Benzoate <=> (1R,6S)-1,6-Dihydroxycyclohexa-2,4-diene-1-carboxylate. Benzoate + NADH + H+ + Oxygen <=> (1R,6S)-1,6-Dihydroxycyclohexa-2,4-diene-1-carboxylate + NAD+ (R05621, EC 1.14.12.10). Catalysed by benzoate/toluate 1,2-dioxygenase subunit alpha: benA (PDMSB3_2243.1); benzoate/toluate 1,2-dioxygenase subunit beta: benB (PDMSB3_2244.1); benzoate/toluate 1,2-dioxygenase reductase component: benC (PDMSB3_2245.1).
Step 2: (1R,6S)-1,6-Dihydroxycyclohexa-2,4-diene-1-carboxylate <=> Catechol. (1R,6S)-1,6-Dihydroxycyclohexa-2,4-diene-1-carboxylate + NAD+ <=> Catechol + NADH + CO2 + H+ (R00813, EC 1.3.1.25). Catalysed by dihydroxycyclohexadiene carboxylate dehydrogenase: benD (PDMSB3_2246.1).
Step 3: New starting compound: Toluate <=> cis-1,2-Dihydroxy-4-methylcyclohexa-3,5-diene-1-carboxylate. Toluate + Oxygen + NADH + H+ <=> cis-1,2-Dihydroxy-4-methylcyclohexa-3,5-diene-1-carboxylate + NAD+ (R05290, EC 1.14.12.-). Catalysed by benzoate/toluate 1,2-dioxygenase subunit alpha: benA; benzoate/toluate 1,2-dioxygenase subunit beta: benB; benzoate/toluate 1,2-dioxygenase reductase component: benC.
Step 4: cis-1,2-Dihydroxy-4-methylcyclohexa-3,5-diene-1-carboxylate <=> 4-Methylcatechol. cis-1,2-Dihydroxy-4-methylcyclohexa-3,5-diene-1-carboxylate + NAD+ <=> 4-Methylcatechol + CO2 + NADH + H+ (R05292, EC 1.3.1.67). Catalysed by dihydroxycyclohexadiene carboxylate dehydrogenase: benD.
Step 5: New starting compound: o-Toluate <=> 1,2-Dihydroxy-6-methylcyclohexa-3,5-dienecarboxylate. o-Toluate + Oxygen + NADH + H+ <=> 1,2-Dihydroxy-6-methylcyclohexa-3,5-dienecarboxylate + NAD+ (R05428, EC 1.14.12.-). Catalysed by benzoate/toluate 1,2-dioxygenase subunit alpha: benA; benzoate/toluate 1,2-dioxygenase subunit beta: benB; benzoate/toluate 1,2-dioxygenase reductase component: benC.
Step 6: 1,2-Dihydroxy-6-methylcyclohexa-3,5-dienecarboxylate <=> 2,3-Dihydroxytoluene. 1,2-Dihydroxy-6-methylcyclohexa-3,5-dienecarboxylate + NAD+ <=> 2,3-Dihydroxytoluene + NADH + CO2 + H+ (R05314, EC 1.3.1.68). Catalysed by dihydroxycyclohexadiene carboxylate dehydrogenase: benD.
Step 7: New starting compound: m-Methylbenzoate <=> 1,6-Dihydroxy-5-methylcyclohexa-2,4-dienecarboxylate. m-Methylbenzoate + NADH + Oxygen + H+ <=> 1,6-Dihydroxy-5-methylcyclohexa-2,4-dienecarboxylate + NAD+ (R05665, EC 1.14.12.-). Catalysed by benzoate/toluate 1,2-dioxygenase subunit alpha: benA; benzoate/toluate 1,2-dioxygenase subunit beta: benB; benzoate/toluate 1,2-dioxygenase reductase component: benC.
Step 8: 1,6-Dihydroxy-5-methylcyclohexa-2,4-dienecarboxylate <=> 2,3-Dihydroxytoluene. 1,6-Dihydroxy-5-methylcyclohexa-2,4-dienecarboxylate + NAD+ <=> 2,3-Dihydroxytoluene + CO2 + NADH + H+ (R05309, EC 1.3.1.-). Catalysed by dihydroxycyclohexadiene carboxylate dehydrogenase: benD.

Trans-cinnamate degradation, trans-cinnamate => acetyl-CoA (module M00545, complete in this genome):
Step 1: trans-Cinnamate <=> cis-3-(3-Carboxyethenyl)-3,5-cyclohexadiene-1,2-diol. trans-Cinnamate + Oxygen + NADH + H+ <=> cis-3-(3-Carboxyethenyl)-3,5-cyclohexadiene-1,2-diol + NAD+ (R06783, EC 1.14.12.19). Catalysed by 3-phenylpropionate/trans-cinnamate dioxygenase ferredoxin reductase component: PDMSB3_0222, thcD (PDMSB3_2399.1), thcD (PDMSB3_2476.1), camA (PDMSB3_2483.1), hcaD (PDMSB3_3295.1); 3-phenylpropionate/trans-cinnamate dioxygenase ferredoxin component: PDMSB3_1033.1.
Step 2: cis-3-(3-Carboxyethenyl)-3,5-cyclohexadiene-1,2-diol <=> trans-2,3-Dihydroxycinnamate. Reaction R06785. No gene is listed for this step.
Step 3: From the substrate of step 1: trans-Cinnamate => trans-3-Hydroxycinnamate. Reaction R06781. No gene is listed for this step.
Step 4: trans-3-Hydroxycinnamate <=> trans-2,3-Dihydroxycinnamate. trans-3-Hydroxycinnamate + Oxygen + NADH + H+ <=> trans-2,3-Dihydroxycinnamate + H2O + NAD+ (R06787, EC 1.14.13.127). Catalysed by 3-(3-hydroxy-phenyl)propionate hydroxylase: mhpA (PDMSB3_0763.1), PDMSB3_1879.1, PDMSB3_2268.1, PDMSB3_2997.1.
Step 5: trans-2,3-Dihydroxycinnamate <=> 2-Hydroxy-6-ketononatrienedioate. trans-2,3-Dihydroxycinnamate + Oxygen <=> 2-Hydroxy-6-ketononatrienedioate (R06788, EC 1.13.11.16). Catalysed by 2,3-dihydroxyphenylpropionate 1,2-dioxygenase: mhpB (PDMSB3_0764.1).
Step 6: 2-Hydroxy-6-ketononatrienedioate <=> 2-Hydroxy-2,4-pentadienoate. 2-Hydroxy-6-ketononatrienedioate + H2O <=> 2-Hydroxy-2,4-pentadienoate + Fumarate (R06789, EC 3.7.1.14). Catalysed by 2-hydroxy-6-oxonona-2,4-dienedioate hydrolase: mhpC (PDMSB3_0769.1).
Step 7: 2-Hydroxy-2,4-pentadienoate <=> 4-Hydroxy-2-oxopentanoate. 2-Hydroxy-2,4-pentadienoate + H2O <=> 4-Hydroxy-2-oxopentanoate (R02601, EC 4.2.1.80). Catalysed by 2-keto-4-pentenoate hydratase: mhpD (PDMSB3_0765.1).
Step 8: 4-Hydroxy-2-oxopentanoate <=> Acetaldehyde. Acetaldehyde + Pyruvate <=> 4-Hydroxy-2-oxopentanoate (R00750, EC 4.1.3.39). Catalysed by 4-hydroxy 2-oxovalerate aldolase: mhpE (PDMSB3_0767.1).
Step 9: Acetaldehyde <=> Acetyl-CoA. Acetaldehyde + CoA + NAD+ <=> Acetyl-CoA + NADH + H+ (R00228, EC 1.2.1.10). Catalysed by acetaldehyde dehydrogenase: mhpF (PDMSB3_0766.1).

Methylcitrate cycle (module M00982, complete in this genome):
Step 1: Oxaloacetate + Propanoyl-CoA <=> 2-Methylcitrate. 2-Methylcitrate + CoA <=> Propanoyl-CoA + Oxaloacetate + H2O (R00931, EC 2.3.3.5). Catalysed by 2-methylcitrate synthase: prpC (PDMSB3_0149.1), prpC (PDMSB3_0792.1).
Step 2: 2-Methylcitrate <=> 2-Methyl-trans-aconitate. 2-Methylcitrate <=> 2-Methyl-trans-aconitate + H2O (R11263, EC 4.2.1.117). Catalysed by 2-methylcitrate dehydratase (2-methyl-trans-aconitate forming): acnD (PDMSB3_0793.1).
Step 3: 2-Methyl-trans-aconitate <=> (Z)-But-2-ene-1,2,3-tricarboxylate (R11264, EC 5.3.3.-). Catalysed by 2-methylaconitate isomerase: PDMSB3_0794.1.
* Alternative to steps 2-3: 2-Methylcitrate <=> (Z)-But-2-ene-1,2,3-tricarboxylate. 2-Methylcitrate <=> (Z)-But-2-ene-1,2,3-tricarboxylate + H2O (R04424, EC 4.2.1.79). Catalysed by 2-methylcitrate dehydratase: prpD (PDMSB3_0147.1).
Step 4: (Z)-But-2-ene-1,2,3-tricarboxylate <=> (2S,3R)-3-Hydroxybutane-1,2,3-tricarboxylate. (2S,3R)-3-Hydroxybutane-1,2,3-tricarboxylate <=> (Z)-But-2-ene-1,2,3-tricarboxylate + H2O (R04425, EC 4.2.1.99). Catalysed by aconitate hydratase 2 / 2-methylisocitrate dehydratase: acnB (PDMSB3_1574.1); aconitate hydratase A / 2-methylisocitrate dehydratase: acnA (PDMSB3_0146.1).
Step 5: (2S,3R)-3-Hydroxybutane-1,2,3-tricarboxylate <=> Succinate. (2S,3R)-3-Hydroxybutane-1,2,3-tricarboxylate <=> Pyruvate + Succinate (R00409, EC 4.1.3.30). Catalysed by isocitrate/methylisocitrate lyase: aceA (PDMSB3_2628).
Step 6: Succinate <=> Fumarate. Quinone + Succinate <=> Hydroquinone + Fumarate (R02164, EC 1.3.5.1). Catalysed by succinate dehydrogenase flavoprotein subunit: sdhA (PDMSB3_0158.1); succinate dehydrogenase iron-sulfur subunit: sdhB (PDMSB3_0159.1); succinate dehydrogenase cytochrome b subunit: PDMSB3_0156.1; succinate dehydrogenase membrane anchor subunit: PDMSB3_0157.1.
Step 7: Fumarate <=> (S)-Malate. (S)-Malate <=> Fumarate + H2O (R01082, EC 4.2.1.2). Catalysed by fumarate hydratase, class I: fumA (PDMSB3_1405); fumarate hydratase, class II: fumC (PDMSB3_3254).
Step 8: (S)-Malate <=> Oxaloacetate. (S)-Malate + NAD+ <=> Oxaloacetate + NADH + H+ (R00342, EC 1.1.1.37). Catalysed by malate dehydrogenase: mdh (PDMSB3_0152.1).

Homoprotocatechuate degradation, homoprotocatechuate => 2-oxohept-3-enedioate (module M00533, complete in this genome):
Step 1: 3,4-Dihydroxyphenylacetate <=> 2-Hydroxy-5-carboxymethylmuconate semialdehyde. 3,4-Dihydroxyphenylacetate + Oxygen <=> 2-Hydroxy-5-carboxymethylmuconate semialdehyde (R03303, EC 1.13.11.15). Catalysed by 3,4-dihydroxyphenylacetate 2,3-dioxygenase: hpcB (PDMSB3_1096.1).
Step 2: 2-Hydroxy-5-carboxymethylmuconate semialdehyde <=> 5-Carboxymethyl-2-hydroxymuconate. 2-Hydroxy-5-carboxymethylmuconate semialdehyde + NAD+ + H2O <=> 5-Carboxymethyl-2-hydroxymuconate + NADH + H+ (R04418, EC 1.2.1.60). Catalysed by 5-carboxymethyl-2-hydroxymuconic-semialdehyde dehydrogenase: hpcC (PDMSB3_1097.1).
Step 3: 5-Carboxymethyl-2-hydroxymuconate <=> 5-Carboxy-2-oxohept-3-enedioate (R04379, EC 5.3.3.10). Catalysed by 5-carboxymethyl-2-hydroxymuconate isomerase: PDMSB3_1095.1.
Step 4: 5-Carboxy-2-oxohept-3-enedioate <=> 2-Hydroxyhepta-2,4-dienedioate. 5-Carboxy-2-oxohept-3-enedioate <=> 2-Hydroxyhepta-2,4-dienedioate + CO2 (R04380, EC 4.1.1.68). Catalysed by 5-oxopent-3-ene-1,2,5-tricarboxylate decarboxylase / 2-hydroxyhepta-2,4-diene-1,7-dioate isomerase: PDMSB3_1098.1, PDMSB3_1099.1.
Step 5: 2-Hydroxyhepta-2,4-dienedioate <=> 2-Oxohept-3-enedioate. 2-Oxohept-3-enedioate <=> 2-Hydroxyhepta-2,4-dienedioate (R04134, EC 5.3.3.-). Catalysed by 5-oxopent-3-ene-1,2,5-tricarboxylate decarboxylase / 2-hydroxyhepta-2,4-diene-1,7-dioate isomerase: PDMSB3_1098.1, PDMSB3_1099.1.

Entner-Doudoroff pathway, glucose-6P => glyceraldehyde-3P + pyruvate (module M00008, complete in this genome):
Step 1: beta-D-Glucose 6-phosphate <=> D-Glucono-1,5-lactone 6-phosphate. Reaction R02736 (zwf), as in step 1 of module M00004.
Step 2: D-Glucono-1,5-lactone 6-phosphate <=> 6-Phospho-D-gluconate. Reaction R02035 (PDMSB3_0924, PDMSB3_1220), as in step 2 of module M00004.
Step 3: 6-Phospho-D-gluconate <=> 2-Dehydro-3-deoxy-6-phospho-D-gluconate. 6-Phospho-D-gluconate <=> 2-Dehydro-3-deoxy-6-phospho-D-gluconate + H2O (R02036, EC 4.2.1.12). Catalysed by phosphogluconate dehydratase: edd (PDMSB3_3782).
Step 4: 2-Dehydro-3-deoxy-6-phospho-D-gluconate <=> D-Glyceraldehyde 3-phosphate + Pyruvate (R05605, EC 4.1.2.14). Catalysed by 2-dehydro-3-deoxyphosphogluconate aldolase / (4S)-4-hydroxy-2-oxoglutarate aldolase: eda (PDMSB3_3781).

Assimilatory sulfate reduction, sulfate => H2S (module M00176, complete in this genome):
Step 1: Sulfate <=> Adenylyl sulfate. ATP + Sulfate <=> Diphosphate + Adenylyl sulfate (R00529, EC 2.7.7.4). Catalysed by sulfate adenylyltransferase subunit 1: cysN (PDMSB3_0853); sulfate adenylyltransferase subunit 2: cysD (PDMSB3_0852).
Step 2: Adenylyl sulfate <=> 3'-Phosphoadenylyl sulfate. ATP + Adenylyl sulfate <=> ADP + 3'-Phosphoadenylyl sulfate (R00509, EC 2.7.1.25). Catalysed by adenylylsulfate kinase: cysC (PDMSB3_1863).
Step 3: 3'-Phosphoadenylyl sulfate <=> Sulfite. Thioredoxin + 3'-Phosphoadenylyl sulfate <=> Thioredoxin disulfide + Sulfite + Adenosine 3',5'-bisphosphate (R02021, EC 1.8.4.8). Catalysed by phosphoadenosine phosphosulfate reductase: cysH (PDMSB3_0851).
Step 4: Sulfite <=> Hydrogen sulfide. Hydrogen sulfide + 3 NADP+ + 3 H2O <=> Sulfite + 3 NADPH + 3 H+ (R00858, EC 1.8.1.2). Catalysed by sulfite reductase (NADPH) flavoprotein alpha-component: PDMSB3_2113; sulfite reductase (NADPH) hemoprotein beta-component: PDMSB3_0849, PDMSB3_2234.1.

Catechol ortho-cleavage, catechol => 3-oxoadipate (module M00568, complete in this genome):
Step 1: Catechol <=> cis,cis-Muconate. Catechol + Oxygen <=> cis,cis-Muconate (R00817, EC 1.13.11.1). Catalysed by catechol 1,2-dioxygenase: catA (PDMSB3_2232).
Step 2: cis,cis-Muconate <=> (S)-5-Oxo-2,5-dihydrofuran-2-acetate (R06989, EC 5.5.1.1). Catalysed by muconate cycloisomerase: catB (PDMSB3_2233).
Step 3: (S)-5-Oxo-2,5-dihydrofuran-2-acetate <=> 2-Oxo-2,3-dihydrofuran-5-acetate (R06990, EC 5.3.3.4). Catalysed by muconolactone D-isomerase: catC (PDMSB3_2231).
Step 4: 2-Oxo-2,3-dihydrofuran-5-acetate <=> 3-Oxoadipate. 2-Oxo-2,3-dihydrofuran-5-acetate + H2O <=> 3-Oxoadipate (R02991, EC 3.1.1.24). Catalysed by 3-oxoadipate enol-lactonase: PDMSB3_0299, catD (PDMSB3_2730.1), PDMSB3_2797.1.

Phosphate acetyltransferase-acetate kinase pathway, acetyl-CoA => acetate (module M00579, complete in this genome):
Step 1: Acetyl-CoA <=> Acetyl phosphate. Acetyl-CoA + Orthophosphate <=> CoA + Acetyl phosphate (R00230, EC 2.3.1.8). Catalysed by phosphate acetyltransferase: PDMSB3_3091.1.
Step 2: Acetyl phosphate <=> Acetate. ATP + Acetate <=> ADP + Acetyl phosphate (R00315, EC 2.7.2.1). Catalysed by acetate kinase: ackA (PDMSB3_1764.1), ackA (PDMSB3_3092.1).

CAM (Crassulacean acid metabolism), light (module M00169, complete in this genome):
Step 1: (S)-Malate <=> Pyruvate + CO2. (S)-Malate + NADP+ <=> Pyruvate + CO2 + NADPH + H+ (R00216, EC 1.1.1.40). Catalysed by malate dehydrogenase (oxaloacetate-decarboxylating)(NADP+): maeB (PDMSB3_3817), maeB (PDMSB3_4121).
Step 2: Pyruvate <=> Phosphoenolpyruvate. ATP + Pyruvate + Orthophosphate <=> AMP + Phosphoenolpyruvate + Diphosphate (R00206, EC 2.7.9.1). Catalysed by pyruvate, orthophosphate dikinase: PDMSB3_0402.1.

Reductive citrate cycle (Arnon-Buchanan cycle) (module M00173, partly present):
Step 1: Acetyl-CoA <=> Pyruvate. Reaction R01196 or R10866. No gene is listed for this step.
Step 2: Pyruvate <=> Phosphoenolpyruvate. ATP + Pyruvate + H2O <=> AMP + Phosphoenolpyruvate + Orthophosphate (R00199, EC 2.7.9.2). Catalysed by pyruvate, water dikinase: ppsA (PDMSB3_2573). Alternatively: Reaction R00206 (PDMSB3_0402.1), as in step 2 of module M00169.
Step 3: Phosphoenolpyruvate <=> Oxaloacetate. Orthophosphate + Oxaloacetate <=> H2O + Phosphoenolpyruvate + CO2 (R00345, EC 4.1.1.31). Catalysed by phosphoenolpyruvate carboxylase: ppc (PDMSB3_0971).
Step 4: Oxaloacetate <=> (S)-Malate. Reaction R00342 (mdh), as in step 8 of module M00982.
Step 5: (S)-Malate <=> Fumarate. Reaction R01082 (fumA, fumC), as in step 7 of module M00982.
Step 6: Fumarate <=> Succinate. Reaction R02164 (sdhA, sdhB, PDMSB3_0156.1, PDMSB3_0157.1), as in step 6 of module M00982.
Step 7: Succinate <=> Succinyl-CoA. ATP + Succinate + CoA <=> ADP + Orthophosphate + Succinyl-CoA (R00405, EC 6.2.1.5). Catalysed by succinyl-CoA synthetase alpha subunit: sucD (PDMSB3_3697); succinyl-CoA synthetase beta subunit: sucC (PDMSB3_3698).
Step 8: Succinyl-CoA <=> 2-Oxoglutarate. Reaction R01197. No gene is listed for this step.
Step 9: 2-Oxoglutarate <=> Isocitrate. Isocitrate + NADP+ <=> 2-Oxoglutarate + CO2 + NADPH + H+ (R00267, EC 1.1.1.42). Catalysed by isocitrate dehydrogenase: icd (PDMSB3_2875.1), icd (PDMSB3_3566).
Step 10: Isocitrate <=> cis-Aconitate. Isocitrate <=> cis-Aconitate + H2O (R01900, EC 4.2.1.3). Catalysed by aconitate hydratase: acnA; aconitate hydratase 2 / 2-methylisocitrate dehydratase: acnB.
Step 11: cis-Aconitate <=> Citrate. Citrate <=> cis-Aconitate + H2O (R01325, EC 4.2.1.3). Catalysed by aconitate hydratase: acnA; aconitate hydratase 2 / 2-methylisocitrate dehydratase: acnB.
Step 12: Citrate <=> (3S)-Citryl-CoA. Reaction R01322. No gene is listed for this step.
Step 13: (3S)-Citryl-CoA <=> Oxaloacetate + Acetyl-CoA. Reaction R00354. No gene is listed for this step.

Formaldehyde assimilation, serine pathway (module M00346, partly present):
Step 1: Glycine <=> L-Serine. 5,10-Methylenetetrahydrofolate + Glycine + H2O <=> Tetrahydrofolate + L-Serine (R00945, EC 2.1.2.1). Catalysed by glycine hydroxymethyltransferase: glyA (PDMSB3_0625), glyA (PDMSB3_1495.1).
Step 2: L-Serine <=> Hydroxypyruvate. L-Serine + Glyoxylate <=> Hydroxypyruvate + Glycine (R00588, EC 2.6.1.45). Catalysed by alanine-glyoxylate transaminase / serine-glyoxylate transaminase / serine-pyruvate transaminase: sgaA (PDMSB3_0039.1).
Step 3: Hydroxypyruvate <=> D-Glycerate. D-Glycerate + NAD+ <=> Hydroxypyruvate + NADH + H+ (R01388, EC 1.1.1.29, 1.1.1.81). Catalysed by glycerate dehydrogenase: hprA (PDMSB3_2171.1); glyoxylate/hydroxypyruvate/2-ketogluconate reductase: tiaE (PDMSB3_2361), gyaR (PDMSB3_3235); glyoxylate/hydroxypyruvate reductase: ghrA (PDMSB3_0269), PDMSB3_1611.1, PDMSB3_2785.1.
Step 4: D-Glycerate <=> 2-Phospho-D-glycerate. D-Glycerate + ATP <=> 2-Phospho-D-glycerate + ADP (R08572, EC 2.7.1.165). Catalysed by glycerate 2-kinase: glxK (PDMSB3_2026).
Step 5: 2-Phospho-D-glycerate <=> Phosphoenolpyruvate. 2-Phospho-D-glycerate <=> Phosphoenolpyruvate + H2O (R00658, EC 4.2.1.11). Catalysed by enolase 1/2/3: eno (PDMSB3_2845).
Step 6: Phosphoenolpyruvate <=> Oxaloacetate. Reaction R00345 (ppc), as in step 3 of module M00173.
Step 7: Oxaloacetate <=> (S)-Malate. Reaction R00342 (mdh), as in step 8 of module M00982.
Step 8: (S)-Malate <=> L-Malyl-CoA. Reaction R01256. No gene is listed for this step.
Step 9: L-Malyl-CoA <=> Glyoxylate. Reaction R00473. No gene is listed for this step.
Step 10: Glyoxylate <=> Glycine. Reaction R00588 (sgaA), as in step 2 of module M00346.

Phenylacetate degradation, phenylaxetate => acetyl-CoA/succinyl-CoA (module M00878, partly present):
Step 1: Phenylacetic acid <=> Phenylacetyl-CoA. ATP + Phenylacetic acid + CoA <=> AMP + Diphosphate + Phenylacetyl-CoA (R02539, EC 6.2.1.30). Catalysed by phenylacetate-CoA ligase: paaK (PDMSB3_3917).
Step 2: Phenylacetyl-CoA <=> 2-(1,2-Epoxy-1,2-dihydrophenyl)acetyl-CoA. Phenylacetyl-CoA + Oxygen + NADPH + H+ <=> 2-(1,2-Epoxy-1,2-dihydrophenyl)acetyl-CoA + H2O + NADP+ (R09838, EC 1.14.13.149). Catalysed by ring-1,2-phenylacetyl-CoA epoxidase subunit PaaA: paaA (PDMSB3_4107); ring-1,2-phenylacetyl-CoA epoxidase subunit PaaB: paaB (PDMSB3_4108); ring-1,2-phenylacetyl-CoA epoxidase subunit PaaC: paaC (PDMSB3_4109); ring-1,2-phenylacetyl-CoA epoxidase subunit PaaD: paaD (PDMSB3_4110); ring-1,2-phenylacetyl-CoA epoxidase subunit PaaE: paaJ (PDMSB3_4111).
Step 3: 2-(1,2-Epoxy-1,2-dihydrophenyl)acetyl-CoA <=> 2-Oxepin-2(3H)-ylideneacetyl-CoA (R09837, EC 5.3.3.18). Catalysed by 2-(1,2-epoxy-1,2-dihydrophenyl)acetyl-CoA isomerase: paaG (PDMSB3_3915).
Step 4: 2-Oxepin-2(3H)-ylideneacetyl-CoA <=> 3-Oxo-5,6-dehydrosuberyl-CoA semialdehyde. Reaction R09836. No gene is listed for this step.
Step 5: 3-Oxo-5,6-dehydrosuberyl-CoA semialdehyde <=> 3-Oxo-5,6-dehydrosuberyl-CoA. Reaction R09820. No gene is listed for this step.
Step 6: 3-Oxo-5,6-dehydrosuberyl-CoA <=> 5-Carboxy-2-pentenoyl-CoA. 3-Oxo-5,6-dehydrosuberyl-CoA + CoA <=> 5-Carboxy-2-pentenoyl-CoA + Acetyl-CoA (R09839, EC 2.3.1.223). Catalysed by 2-(1,2-epoxy-1,2-dihydrophenyl)acetyl-CoA isomerase: paaG.
Step 7: 5-Carboxy-2-pentenoyl-CoA <=> (3S)-3-Hydroxyadipyl-CoA. 5-Carboxy-2-pentenoyl-CoA + H2O <=> (3S)-3-Hydroxyadipyl-CoA (R06942, EC 4.2.1.17). Catalysed by enoyl-CoA hydratase: fadB (PDMSB3_2550), paaF (PDMSB3_3912).
Step 8: (3S)-3-Hydroxyadipyl-CoA <=> 3-Oxoadipyl-CoA. (3S)-3-Hydroxyadipyl-CoA + NAD+ <=> 3-Oxoadipyl-CoA + NADH + H+ (R06941, EC 1.1.1.157). Catalysed by 3-hydroxybutyryl-CoA dehydrogenase: PDMSB3_0107.1, hbd (PDMSB3_1067), PDMSB3_1352, hbd (PDMSB3_2365.1), hbd (PDMSB3_3068.1).
Step 9: 3-Oxoadipyl-CoA <=> Succinyl-CoA. Succinyl-CoA + Acetyl-CoA <=> CoA + 3-Oxoadipyl-CoA (R00829, EC 2.3.1.16, 2.3.1.174). Catalysed by acetyl-CoA acyltransferase: fadA (PDMSB3_2053), fadA (PDMSB3_0501), atoB (PDMSB3_2364.1); 3-oxoadipyl-CoA thiolase: paaE (PDMSB3_0943.1), paaE (PDMSB3_3914).

Dimethylsulfoniopropionate (DMSP) degradation, demethylation pathway, DMSP => methanethiol (module M00990, partly present):
Step 1: S,S-Dimethyl-beta-propiothetin <=> 3-(Methylthio)propanoate. Reaction R10333. No gene is listed for this step.
Step 2: 3-(Methylthio)propanoate <=> 3-(Methylthio)propanoyl-CoA. ATP + 3-(Methylthio)propanoate + CoA <=> AMP + Diphosphate + 3-(Methylthio)propanoyl-CoA (R10820, EC 6.2.1.44). Catalysed by 3-(methylthio)propionyl---CoA ligase: PDMSB3_0270.1, dmdB (PDMSB3_2051), alkK (PDMSB3_3064.1).
Step 3: 3-(Methylthio)propanoyl-CoA <=> 3-(Methylthio)acryloyl-CoA. 3-(Methylthio)propanoyl-CoA + Acceptor <=> 3-(Methylthio)acryloyl-CoA + Reduced acceptor (R11130, EC 1.3.99.41). Catalysed by 3-(methylsulfanyl)propanoyl-CoA dehydrogenase: dmdC (PDMSB3_0499), dmdC (PDMSB3_1044), dmdC (PDMSB3_3065.1), dmdC (PDMSB3_3286).
Step 4: 3-(Methylthio)acryloyl-CoA <=> Methanethiol + Acetaldehyde. Reaction R10936. No gene is listed for this step.

Further reactions:
* Acetyl-CoA <=> Malonyl-CoA. ATP + Acetyl-CoA + HCO3- <=> ADP + Orthophosphate + Malonyl-CoA (R00742, EC 6.4.1.2). Catalysed by acetyl-CoA carboxylase, biotin carboxylase subunit: accC (PDMSB3_3845); acetyl-CoA carboxylase carboxyl transferase subunit alpha: accA (PDMSB3_2656); acetyl-CoA carboxylase carboxyl transferase subunit beta: accD (PDMSB3_0174.1); acetyl-CoA carboxylase biotin carboxyl carrier protein: accB (PDMSB3_3844).
* 3-Hydroxypropionyl-CoA <=> Propenoyl-CoA. 3-Hydroxypropionyl-CoA <=> Propenoyl-CoA + H2O (R03045, EC 4.2.1.17). Catalysed by enoyl-CoA hydratase: fadB, paaF.
* 3-Methylfumaryl-CoA <=> (3S)-Citramalyl-CoA. 3-Methylfumaryl-CoA + H2O <=> (3S)-Citramalyl-CoA (R09282, EC 4.2.1.153). Catalysed by 3-methylfumaryl-CoA hydratase: meh (PDMSB3_0487.1).
* Crotonoyl-CoA <=> (S)-3-Hydroxybutanoyl-CoA. (S)-3-Hydroxybutanoyl-CoA <=> Crotonoyl-CoA + H2O (R03026, EC 4.2.1.17). Catalysed by enoyl-CoA hydratase: fadB, paaF.
* (S)-3-Hydroxybutanoyl-CoA <=> Acetoacetyl-CoA. (S)-3-Hydroxybutanoyl-CoA + NAD+ <=> Acetoacetyl-CoA + NADH + H+ (R01975, EC 1.1.1.35). Catalysed by 3-hydroxyacyl-CoA dehydrogenase: PDMSB3_0500, PDMSB3_2052, PDMSB3_3043.
* Acetoacetyl-CoA <=> Acetyl-CoA. 2 Acetyl-CoA <=> CoA + Acetoacetyl-CoA (R00238, EC 2.3.1.16, 2.3.1.9). Catalysed by acetyl-CoA C-acetyltransferase: thlA (PDMSB3_0283), bktB (PDMSB3_1066), PDMSB3_1737, PDMSB3_1751, yqeF (PDMSB3_1954), atoB (PDMSB3_1960), fadA, thlA (PDMSB3_2650.1), bktB (PDMSB3_3067.1); acetyl-CoA acyltransferase: fadA, atoB.
* 2-Hydroxymuconate semialdehyde <=> 2-Hydroxy-2,4-pentadienoate. 2-Hydroxy-2,4-pentadienoate + Formate <=> 2-Hydroxymuconate semialdehyde + H2O (R02604, EC 3.7.1.9). Catalysed by 2-hydroxymuconate-semialdehyde hydrolase: PDMSB3_1995.1.
* 2-Hydroxy-5-methyl-cis,cis-muconic semialdehyde <=> 2-Hydroxy-cis-hex-2,4-dienoate. 2-Hydroxy-5-methyl-cis,cis-muconic semialdehyde + H2O <=> Formate + 2-Hydroxy-cis-hex-2,4-dienoate (R05865, EC 3.7.1.9). Catalysed by 2-hydroxymuconate-semialdehyde hydrolase: PDMSB3_1995.1.
* Acetoacetyl-CoA <=> (R)-3-Hydroxybutanoyl-CoA. (R)-3-Hydroxybutanoyl-CoA + NADP+ <=> Acetoacetyl-CoA + NADPH + H+ (R01977, EC 1.1.1.36). Catalysed by acetoacetyl-CoA reductase: phaB (PDMSB3_1955), phaB (PDMSB3_3094.1).
* Oxaloacetate + Acetyl-CoA <=> Citrate. Citrate + CoA <=> Acetyl-CoA + H2O + Oxaloacetate (R00351, EC 2.3.3.1, 2.3.3.5). Catalysed by citrate synthase: gltA (PDMSB3_0161.1), gltA (PDMSB3_1968.1), PDMSB3_3581; 2-methylcitrate synthase: prpC.
* Isocitrate <=> Oxalosuccinate. Isocitrate + NADP+ <=> Oxalosuccinate + NADPH + H+ (R01899, EC 1.1.1.42). Catalysed by isocitrate dehydrogenase: icd.
* Oxalosuccinate <=> 2-Oxoglutarate. Oxalosuccinate <=> 2-Oxoglutarate + CO2 (R00268, EC 1.1.1.42). Catalysed by isocitrate dehydrogenase: icd.
* 2-Oxoglutarate <=> L-Glutamate. L-Glutamate + NADP+ + H2O <=> 2-Oxoglutarate + Ammonia + NADPH + H+ (R00248, EC 1.4.1.13, 1.4.1.3). Catalysed by glutamate dehydrogenase (NAD(P)+): gdhA (PDMSB3_3774); glutamate synthase (NADPH) large chain: gltB (PDMSB3_4028); glutamate synthase (NADPH) small chain: gltD (PDMSB3_4027).
* 5-Oxopentanoate <=> Glutarate. 5-Oxopentanoate + NAD+ + H2O <=> Glutarate + NADH + H+ (R02401, EC 1.2.1.20). Catalysed by succinate-semialdehyde dehydrogenase / glutarate-semialdehyde dehydrogenase: ssdA (PDMSB3_0720.1), gabD (PDMSB3_1616.1), araE (PDMSB3_2281), gabD (PDMSB3_2406.1), gabD (PDMSB3_2557.1), gabD (PDMSB3_3320.1).
* Glutarate <=> Glutaryl-CoA. Glutarate + Succinyl-CoA <=> Glutaryl-CoA + Succinate (R13035, EC 2.8.3.-). Catalysed by glutaryl-CoA transferase: PDMSB3_3121.
* Glutaryl-CoA <=> Crotonoyl-CoA. Glutaryl-CoA + Electron-transferring flavoprotein <=> Crotonoyl-CoA + Reduced electron-transferring flavoprotein + CO2 (R02488, EC 1.3.8.6). Catalysed by glutaryl-CoA dehydrogenase: gcdH (PDMSB3_0637).
* L-Lysine <=> D-Lysine (R00460, EC 5.1.1.10). Catalysed by amino-acid racemase: ygeA (PDMSB3_2888).
* D-Lysine <=> 6-Amino-2-oxohexanoate (R13034). Catalysed by D-lysine oxidase: PDMSB3_2590.1.
* Delta1-Piperideine-2-carboxylate <=> L-Pipecolate. L-Pipecolate + NADP+ <=> Delta1-Piperideine-2-carboxylate + NADPH + H+ (R02203, EC 1.5.1.1). Catalysed by 1-piperideine-2-carboxylate/1-pyrroline-2-carboxylate reductase [NAD(P)H]: lhpI (PDMSB3_1300.1).
* L-2-Aminoadipate 6-semialdehyde <=> L-2-Aminoadipate (R13037). Catalysed by L-aminoadipate-semialdehyde dehydrogenase: PDMSB3_0494.1.
* CO2 <=> Formylmethanofuran. Formylmethanofuran + 2 Oxidized ferredoxin + H2O <=> Methanofuran + 2 Reduced ferredoxin + CO2 + 2 H+ (R03015, EC 1.2.7.12). Catalysed by formylmethanofuran dehydrogenase subunit A: fhcA (PDMSB3_0603.1); formylmethanofuran dehydrogenase subunit B: PDMSB3_0604.1; formylmethanofuran dehydrogenase subunit C: PDMSB3_0601.1.
* Formylmethanofuran <=> 5-Formyl-5,6,7,8-tetrahydromethanopterin. Formylmethanofuran + 5,6,7,8-Tetrahydromethanopterin <=> Methanofuran + 5-Formyl-5,6,7,8-tetrahydromethanopterin (R03390, EC 2.3.1.101). Catalysed by formylmethanofuran--tetrahydromethanopterin N-formyltransferase: ffsA (PDMSB3_0602.1).
* 5-Formyl-5,6,7,8-tetrahydromethanopterin <=> 5,10-Methenyltetrahydromethanopterin. 5,10-Methenyltetrahydromethanopterin + H2O <=> 5-Formyl-5,6,7,8-tetrahydromethanopterin + H+ (R03464, EC 3.5.4.27). Catalysed by methenyltetrahydromethanopterin cyclohydrolase: mch (PDMSB3_0629.1).
* 6-Hydroxypseudooxynicotine <=> 2,6-Dihydroxypseudooxynicotine. 6-Hydroxypseudooxynicotine + Acceptor + H2O <=> 2,6-Dihydroxypseudooxynicotine + Reduced acceptor (R07514, EC 1.5.99.14). Catalysed by 6-hydroxypseudooxynicotine dehydrogenase subunit beta: PDMSB3_0230.
* Acetate <=> Acetyl-CoA. ATP + Acetate + CoA <=> AMP + Diphosphate + Acetyl-CoA (R00235, EC 6.2.1.1). Catalysed by acetyl-CoA synthetase: acs (PDMSB3_1434), acsA (PDMSB3_1745), PDMSB3_2024.1, acsA (PDMSB3_2503), PDMSB3_3039.
* 10-Formyltetrahydrofolate <=> 5,10-Methenyltetrahydrofolate. 5,10-Methenyltetrahydrofolate + H2O <=> 10-Formyltetrahydrofolate + H+ (R01655, EC 3.5.4.9). Catalysed by methylenetetrahydrofolate dehydrogenase (NADP+) / methenyltetrahydrofolate cyclohydrolase: folD (PDMSB3_2884).
* 5,10-Methenyltetrahydrofolate <=> 5,10-Methylenetetrahydrofolate. 5,10-Methylenetetrahydrofolate + NADP+ <=> 5,10-Methenyltetrahydrofolate + NADPH (R01220, EC 1.5.1.5). Catalysed by methylenetetrahydrofolate dehydrogenase (NADP+) / methenyltetrahydrofolate cyclohydrolase: folD.
* 5,10-Methylenetetrahydrofolate <=> 5-Methyltetrahydrofolate. 5-Methyltetrahydrofolate + NAD+ <=> 5,10-Methylenetetrahydrofolate + NADH + H+ (R07168, EC 1.5.1.54). Catalysed by methylenetetrahydrofolate reductase (NADH): metF (PDMSB3_4171).
* Naphthalene <=> cis-1,2-Dihydronaphthalene-1,2-diol. Naphthalene + Oxygen + NADH + H+ <=> cis-1,2-Dihydronaphthalene-1,2-diol + NAD+ (R02968, EC 1.14.12.12). Catalysed by naphthalene 1,2-dioxygenase ferredoxin component: doxA (PDMSB3_0226).
* Nicotinate <=> 6-Hydroxynicotinate. Nicotinate + H2O + 2 Ferricytochrome <=> 6-Hydroxynicotinate + 2 Ferrocytochrome + 2 H+ (R09473, EC 1.17.2.1). Catalysed by nicotinate dehydrogenase subunit A: nicA (PDMSB3_0674.1), nicA (PDMSB3_2712.1); nicotinate dehydrogenase subunit B: PDMSB3_0673.1, nicB (PDMSB3_2711.1).
* Maleic acid <=> Fumarate (R01087, EC 5.2.1.1). Catalysed by maleate isomerase: maiA (PDMSB3_0606).
* (2R)-3-Sulfolactate <=> 3-Sulfopyruvate. (2R)-3-Sulfolactate + NAD+ <=> 3-Sulfopyruvate + NADH + H+ (R07136, EC 1.1.1.37). Catalysed by malate dehydrogenase: mdh.
* D-Galactonate <=> 2-Dehydro-3-deoxy-D-galactonate. D-Galactonate <=> 2-Dehydro-3-deoxy-D-galactonate + H2O (R03033, EC 4.2.1.6). Catalysed by galactonate dehydratase: PDMSB3_2159.1, dgoD (PDMSB3_3712).
* L-Aspartate <=> 4-Phospho-L-aspartate. ATP + L-Aspartate <=> ADP + 4-Phospho-L-aspartate (R00480, EC 2.7.2.4). Catalysed by aspartate kinase: lysC (PDMSB3_2654).
